v4.1.2 (JBiaggi/GECKO): Other types of O-glycan biosynthesis
Organism: Yarrowia lipolytica
6 reactions and 7 genes.

- 1.81845 prot_Q6CHQ0 [cytoplasm] + beta-D-mannosyldiacetylchitobiosyldiphosphodolichol [Golgi] + GDP-alpha-D-mannose [Golgi] → alpha-D-mannosyl-beta-D-mannosyldiacetylchitobiosyldiphosphodolichol [Golgi] + GDP [Golgi] + H+ [Golgi]. alpha 1,2-mannosyltransferase (EC 2.4.1.-), encoded by YALI0A06589g. PMID 14752117, 21623372, 8631921, 9020857.
- 0.174016 prot_Q6CG17 [cytoplasm] + beta-D-mannosyldiacetylchitobiosyldiphosphodolichol [Golgi] + GDP-alpha-D-mannose [Golgi] → alpha-D-mannosyl-beta-D-mannosyldiacetylchitobiosyldiphosphodolichol [Golgi] + GDP [Golgi] + H+ [Golgi]. alpha 1,2-mannosyltransferase (EC 2.4.1.-), encoded by YALI0B01672g. PMID 14752117, 21623372, 8631921, 9020857.
- 12.4342 prot_Q6C7C7 [cytoplasm] + beta-D-mannosyldiacetylchitobiosyldiphosphodolichol [Golgi] + GDP-alpha-D-mannose [Golgi] → alpha-D-mannosyl-beta-D-mannosyldiacetylchitobiosyldiphosphodolichol [Golgi] + GDP [Golgi] + H+ [Golgi]. alpha 1,2-mannosyltransferase (EC 2.4.1.-), encoded by YALI0E01892g. PMID 14752117, 21623372, 8631921, 9020857.
- 5.74658 prot_Q6C0C8 [cytoplasm] + beta-D-mannosyldiacetylchitobiosyldiphosphodolichol [Golgi] + GDP-alpha-D-mannose [Golgi] → alpha-D-mannosyl-beta-D-mannosyldiacetylchitobiosyldiphosphodolichol [Golgi] + GDP [Golgi] + H+ [Golgi]. alpha 1,2-mannosyltransferase (EC 2.4.1.-), encoded by YALI0F25817g. PMID 14752117, 21623372, 8631921, 9020857.
- 9.80417 prot_Q6C6H5 [cytoplasm] + dolichyl D-mannosyl phosphate [endoplasmic reticulum] → dolichyl phosphate [endoplasmic reticulum] + H+ [endoplasmic reticulum] + mannan [endoplasmic reticulum]. dolichyl-phosphate-mannose--protein mannosyltransferase (EC 2.4.1.109), encoded by YALI0E09493g. Reaction included due to orthology and bidirectional BLAST with S. cerevisiae gene, added by getModelFromHomology, manual curated grRules
- 1.82052 prot_Q6C9Y4 [cytoplasm] + 4.6551 prot_Q6CAV8 [cytoplasm] + dolichyl D-mannosyl phosphate [endoplasmic reticulum] → dolichyl phosphate [endoplasmic reticulum] + H+ [endoplasmic reticulum] + mannan [endoplasmic reticulum]. dolichyl-phosphate-mannose--protein mannosyltransferase (EC 2.4.1.109), encoded by YALI0C23969g and YALI0D07370g. Reaction included due to orthology and bidirectional BLAST with S. cerevisiae gene, added by getModelFromHomology, manual curated grRules